Cardiolipin Biosynthesis CL(i-14:0/16:0/i-16:0/25:0) (PW237548)

Organism: Homo sapiens
Category: Metabolic

Description:
Cardiolipin (CL) is an important component of the inner mitochondrial membrane where it constitutes about 20% of the total lipid composition. It is essential for the optimal function of numerous enzymes that are involved in mitochondrial energy metabolism (Wikipedia). Cardiolipin biosynthesis occurs mainly in the mitochondria, but there also exists an alternative synthesis route for CDP-diacylglycerol that takes place in the endoplasmic reticulum. This second route may supplement this pathway. All membrane-localized enzymes are coloured dark green in the image. First, dihydroxyacetone phosphate (or glycerone phosphate) from glycolysis is used by the cytosolic enzyme glycerol-3-phosphate dehydrogenase [NAD(+)] to synthesize sn-glycerol 3-phosphate. Second, the mitochondrial outer membrane enzyme glycerol-3-phosphate acyltransferase esterifies an acyl-group to the sn-1 position of sn-glycerol 3-phosphate to form 1-acyl-sn-glycerol 3-phosphate (lysophosphatidic acid or LPA). Third, the enzyme 1-acyl-sn-glycerol-3-phosphate acyltransferase converts LPA into phosphatidic acid (PA or 1,2-diacyl-sn-glycerol 3-phosphate) by esterifying an acyl-group to the sn-2 position of the glycerol backbone. PA is then transferred to the inner mitochondrial membrane to continue cardiolipin synthesis. Fourth, magnesium-dependent phosphatidate cytidylyltransferase catalyzes the conversion of PA into CDP-diacylglycerol. Fifth, CDP-diacylglycerol--glycerol-3-phosphate 3-phosphatidyltransferase synthesizes phosphatidylglycerophosphate (PGP). Sixth, phosphatidylglycerophosphatase and protein-tyrosine phosphatase dephosphorylates PGP to form phosphatidylglycerol (PG). Last, cardiolipin synthase catalyzes the synthesis of cardiolipin by transferring a phosphatidyl group from a second CDP-diacylglycerol to PG. It requires a divalent metal cation cofactor.

Reactions among these elements:
1. Dihydroxyacetone phosphate + NADH => Glycerol 3-phosphate + NAD; enzyme: Glycerol-3-phosphate dehydrogenase [NAD(+)], cytoplasmic (GPD1)
2. Isotetradecanoyl-CoA + Glycerol 3-phosphate => Coenzyme A + LysoPA(i-14:0/0:0); enzyme: Glycerol-3-phosphate acyltransferase (GPAM)

Proteins:
Glycerol-3-phosphate dehydrogenase [NAD(+)], cytoplasmic (GPD1, P21695); 1-Acyl-sn-glycerol-3-phosphate acyltransferase epsilon (AGPAT5, Q9NUQ2); Phosphatidate cytidylyltransferase 2 (CDS2, O95674); CDP-diacylglycerol--glycerol-3-phosphate 3-phosphatidyltransferase, mitochondrial (PGS1, Q32NB8); Phosphatidylglycerophosphatase and protein-tyrosine phosphatase 1 (PTPMT1, Q8WUK0); Cardiolipin synthase (CRLS1, Q9UJA2); Glycerol-3-phosphate acyltransferase

Genes in the diagram:
GPAM

Metabolites:
Coenzyme A; Cytidine monophosphate; Cytidine triphosphate; Dihydroxyacetone phosphate; Glycerol 3-phosphate; Hydrogen Ion; Isotetradecanoyl-CoA; LysoPA(i-14:0/0:0); NAD; NADH; PG(16:0/16:0); Phosphate; Pyrophosphate; Water

References:
PMID 16678169, PMID 21173190, PMID 22409430, PMID 18238778, PMID 16460752